1174 (emmaatlls/git_repository_emma): Iron uptake and metabolism
Organism: an organism or community that the file does not name
12 reactions and 9 genes.
The model file names no subsystems; reactions are grouped by the subsystem or pathway that their identifiers have in BiGG, VMH, KEGG or MetaCyc, so a group may be only a fragment of its pathway.

- Iron(III) chelated carboxymycobactin T (R=8 carbon, final carbon is carboxyl group) [extracellular space] + H+ [periplasm] => Iron(III) chelated carboxymycobactin T (R=8 carbon, final carbon is carboxyl group) [periplasm] + H+ [cytosol]. Carboxymycobactin transport via ton system  extracellular, encoded by CMLODL_01956 and CMLODL_01957 and CMLODL_02192.
- ATP [cytosol] + Iron(III) chelated carboxymycobactin T (R=8 carbon, final carbon is carboxyl group) [periplasm] + H2O [cytosol] => ADP [cytosol] + Iron(III) chelated carboxymycobactin T (R=8 carbon, final carbon is carboxyl group) [cytosol] + H+ [cytosol] + Phosphate [cytosol]. Carboxymycobactin transport via ABC system  periplasm, encoded by CMLODL_02230 and CMLODL_02231.
- Flavin adenine dinucleotide reduced + 2 Iron(III) chelated carboxymycobactin T (R=8 carbon, final carbon is carboxyl group) => 2 Carboxymycobactin T (R=8 carbon, final carbon is carboxyl group) + Flavin adenine dinucleotide oxidized + 2 Fe2+ + 4 H+ in the cytosol. Carboxymycobactin reductase  fadh, no gene assigned.
- Carboxymycobactin T (R=8 carbon, final carbon is carboxyl group) [cytosol] + H+ [periplasm] => Carboxymycobactin T (R=8 carbon, final carbon is carboxyl group) [periplasm] + H+ [cytosol]. Carboxymycobactin secretion  to periplasm, no gene assigned.
- Carboxymycobactin T (R=8 carbon, final carbon is carboxyl group) [periplasm] + H+ [periplasm] => Carboxymycobactin T (R=8 carbon, final carbon is carboxyl group) [extracellular space] + H+ [cytosol]. Carboxymycobactin secretion  to extracellular, no gene assigned.
- ATP [cytosol] + Fe(III)dicitrate [periplasm] + H2O [cytosol] => ADP [cytosol] + Fe(III)dicitrate [cytosol] + H+ [cytosol] + Phosphate [cytosol]. Iron transport from ferric dicitrate via ABC system  periplasm, encoded by CMLODL_02230 and CMLODL_02231.
- 2 Citrate + Iron (Fe3+) <=> Fe(III)dicitrate in the cytosol. Ferric dicitrate chelation, spontaneous (no gene).
- 2 Fe(III)dicitrate + Reduced FMN => 4 Citrate + 2 Fe2+ + FMN C17H19N4O9P + 2 H+ in the cytosol. Ferric dicitrate reductase  fmn, encoded by CMLODL_02536.
- Ferrypyoverdine P putida KT2440 specific [extracellular space] + H+ [periplasm] => Ferrypyoverdine P putida KT2440 specific [periplasm] + H+ [cytosol]. Ferrypioverdine  Pputida specific  Ton dependent transport, encoded by CMLODL_01956 and CMLODL_01957.
- 2 Ferrypyoverdine P putida KT2440 specific + Reduced pyrroloquinoline-quinone <=> 2 Fe2+ + 2 H+ + Pyrroloquinoline-quinone + 2 Pyoverdine P putida specific in the periplasm. Ferrypyoverdine  dissociation reduction  Pputida specific, no gene assigned.
- ATP [cytosol] + H2O [cytosol] + Pyoverdine P putida specific [periplasm] => ADP [cytosol] + H+ [cytosol] + Phosphate [cytosol] + Pyoverdine P putida specific [extracellular space]. Pyoverdine export system, encoded by CMLODL_02116 and CMLODL_02196 and CMLODL_02197.
- Iron (Fe3+) + Pyoverdine P putida specific <=> Ferrypyoverdine P putida KT2440 specific in the extracellular space. Ferripyoverdine complex formation  P putida KT2440 specific, spontaneous (no gene).

Genes: CMLODL_02230, CMLODL_02231, CMLODL_01956, CMLODL_01957, CMLODL_02192, CMLODL_02536, CMLODL_02116, CMLODL_02196, CMLODL_02197